Threonine and Lysine Metabolism in an organism or community that the file does not name
Subsystem of LS483372 (sDiegoMart/coralme), a genome-scale metabolic model of an organism or community that the file does not name. It holds 15 reactions and 16 genes.
The model file names no subsystems; reactions are grouped by the subsystem or pathway that their identifiers have in BiGG, VMH, KEGG or MetaCyc, so a group may be only a fragment of its pathway.

1. Aspartate kinase (ASPK), EC 2.7.2.4
   ATP + L-Aspartate <-> ADP + 4-Phospho-L-aspartate  (cytosol)
   Genes: G_PA14_52580

2. Aspartate-semialdehyde dehydrogenase (ASAD), EC 1.2.1.11
   Phosphate + NADP+ + L-Aspartate 4-semialdehyde <-> H+ + NADPH + 4-Phospho-L-aspartate  (cytosol)
   Genes: G_PA14_23800

3. Homoserine kinase (HSK), EC 2.7.1.39, 3.1.3.3
   ATP + L-Homoserine -> ADP + H+ + O-Phospho-L-homoserine  (cytosol)
   Genes: G_PA14_72510 or G_PA14_41830

4. Threonine synthase (THRS), EC 4.2.3.1
   H2O + O-Phospho-L-homoserine -> Phosphate + L-Threonine  (cytosol)
   Genes: G_PA14_16090

5. Succinyl-diaminopimelate desuccinylase (SDPDS), EC 3.5.1.18
   H2O + N-Succinyl-LL-2,6-diaminoheptanedioate -> Succinate + LL-2,6-Diaminoheptanedioate  (cytosol)
   Genes: G_PA14_49380

6. Diaminopimelate epimerase (DAPE), EC 5.1.1.7
   LL-2,6-Diaminoheptanedioate <-> Meso-2,6-Diaminoheptanedioate  (cytosol)
   Genes: G_PA14_69690

7. Diaminopimelate decarboxylase (DAPDC), EC 4.1.1.20
   H+ + Meso-2,6-Diaminoheptanedioate -> CO2 + L-Lysine  (cytosol)
   Genes: G_PA14_69670

8. Lysine decarboxylase (LYSDC), EC 4.1.1.18, 4.1.1.19
   H+ + L-Lysine -> CO2 + 1,5-Diaminopentane  (cytosol)
   Genes: G_PA14_41020

9. Succinyldiaminopimelate transaminase (SDPTA), EC 2.6.1.17, 2.6.1.11
   2-Oxoglutarate + N-Succinyl-LL-2,6-diaminoheptanedioate <-> L-Glutamate + N-Succinyl-2-L-amino-6-oxoheptanedioate  (cytosol)
   Genes: G_PA14_17030 or G_PA14_06920

10. L-2-amino-3-oxobutanoate decarboxylation (spontaneous) (AOBUTDs), EC 1.1.1.381
   H+ + L-2-Amino-3-oxobutanoate -> CO2 + Aminoacetone  (cytosol)
   Genes: G_PA_s0001

11. Aminopropanol dehydrogenase reversible (APPLDHr), EC 1.1.1.75, 2.3.1.37
   H+ + NADH + Aminoacetone <-> NAD+ + 1-Aminopropan-2-ol  (cytosol)

12. Homoserine dehydrogenase (NADPH) (HSDy), EC 1.1.1.3
   NADP+ + L-Homoserine <-> H+ + NADPH + L-Aspartate 4-semialdehyde  (cytosol)
   Genes: G_PA14_16070

13. Dihydrodipicolinate synthase (DHDPS), EC 2.5.1.72, 4.3.3.7
   Pyruvate + L-Aspartate 4-semialdehyde -> 2 H2O + H+ + 2,3-Dihydrodipicolinate  (cytosol)
   Genes: G_PA14_51270

14. Dihydrodipicolinate reductase (NADPH) (DHDPRy), EC 1.3.1.26, 1.17.1.8
   H+ + NADPH + 2,3-Dihydrodipicolinate -> NADP+ + 2,3,4,5-Tetrahydrodipicolinate  (cytosol)
   Genes: G_PA14_62940

15. Tetrahydrodipicolinate succinylase (THDPS), EC 2.3.1.117
   H2O + Succinyl-CoA + 2,3,4,5-Tetrahydrodipicolinate -> CoA + N-Succinyl-2-L-amino-6-oxoheptanedioate  (cytosol)
   Genes: G_PA14_16950